One subsystem of blankName (saracardoso/Metabolic_Models), a genome-scale metabolic model of Homo sapiens: 4034 reactions and 586 genes (part 15 of 21).

2840. Transport of 8, 9-EET, Diffusion
   8,9-EET [cytosol] ⇌ 8,9-EET [extracellular]

2841. Transport of 8, 9-EET, Active Transport
   8,9-EET [cytosol] + ATP [cytosol] + H2O [cytosol] → ADP [cytosol] + H+ [cytosol] + Pi [cytosol] + 8,9-EET [extracellular]
   Evidence: PMID 9831619, 5555776, 23104810 Closed in the default model.

2842. Transport of 9 (10)-Epome, Active Transport
   9(10)-EpOME [cytosol] + ATP [cytosol] + H2O [cytosol] → ADP [cytosol] + H+ [cytosol] + Pi [cytosol] + 9(10)-EpOME [extracellular]
   Evidence: PMID 9831619, 5555776, 23104810 Closed in the default model.

2843. Transport of 9 (10)-Epome, Diffusion
   9(10)-EpOME [cytosol] ⇌ 9(10)-EpOME [extracellular]

2844. Transport of 12 (13)-Epome, FATP
   12(13)-EpOME [cytosol] + ATP [cytosol] + H2O [cytosol] → ADP [cytosol] + H+ [cytosol] + Pi [cytosol] + 12(13)-EpOME [extracellular]
   Evidence: PMID 9831619, 5555776, 23104810 Closed in the default model.

2845. Transport of 12 (13)-Epome, Diffusion
   12(13)-EpOME [cytosol] ⇌ 12(13)-EpOME [extracellular]

2846. Transport of 6-Oxo-Prostaglandin F1Alpha, Intracellular
   6-oxo-prostaglandin F1alpha [endoplasmic reticulum] ⇌ 6-oxo-prostaglandin F1alpha [cytosol]

2847. Transport of 5Beta-Cholestane-3Alpha, 7Alpha, 12Alpha, 24S, 25-Pentol, Active Transport
   ATP [cytosol] + H2O [cytosol] + 5beta-cholestane-3alpha,7alpha,12alpha,24s,25-pentol [cytosol] → ADP [cytosol] + H+ [cytosol] + Pi [cytosol] + 5beta-cholestane-3alpha,7alpha,12alpha,24s,25-pentol [extracellular]
   Genes: ABCB11 or ABCC3 or ABCC11 Closed in the default model.

2848. Active Transport of 8-Dehydrocholesterol
   ATP [cytosol] + H2O [cytosol] + 8-Dehydrocholesterol [cytosol] → ADP [cytosol] + H+ [cytosol] + Pi [cytosol] + 8-Dehydrocholesterol [extracellular] Closed in the default model.

2849. Transport of 8-Dehydrocholesterol, Diffusion
   8-Dehydrocholesterol [cytosol] → 8-Dehydrocholesterol [extracellular] Closed in the default model.

2850. Transport of Acetyl-Alanine
   N-acetyl-L-alanine [cytosol] → N-acetyl-L-alanine [extracellular] Closed in the default model.

2851. Transport of N-Acetyl-L-Asparagine
   N-acetyl-L-asparagine [cytosol] → N-acetyl-L-asparagine [extracellular] Closed in the default model.

2852. Transport for Beta-Hydroxy-Beta-Methylbutyrate
   beta-hydroxy-beta-methylbutyrate [cytosol] ⇌ beta-hydroxy-beta-methylbutyrate [extracellular]

2853. Transport of 6-Trans-Leukotriene B4, Active Transport
   6-trans-LTB4 [cytosol] + ATP [cytosol] + H2O [cytosol] → ADP [cytosol] + H+ [cytosol] + Pi [cytosol] + 6-trans-LTB4 [extracellular]
   Evidence: PMID 7966417

2854. Transport of Cis, Cis-11, 14-Eicosadienoyl Coenzyme A, Active Transport
   ATP [cytosol] + H2O [cytosol] + Cis,Cis-11,14-Eicosadienoic Acid [cytosol] → ADP [cytosol] + H+ [cytosol] + Pi [cytosol] + Cis,Cis-11,14-Eicosadienoic Acid [extracellular]
   Evidence: PMID 24653705, 9831619, 5555776, 23104810 Closed in the default model.

2855. Transport of Cis, Cis-11, 14-Eicosadienoyl Coenzyme A, Diffusion
   Cis,Cis-11,14-Eicosadienoic Acid [cytosol] ⇌ Cis,Cis-11,14-Eicosadienoic Acid [extracellular]

2856. Transport of Androsterone Sulfate
   androsterone sulfate [cytosol] ⇌ androsterone sulfate [extracellular]
   Evidence: PMID 20649839, 16317684

2857. Transport of 5, 12, 20-Trihete, Active Transport
   5,12,20-TriHETE [cytosol] + ATP [cytosol] + H2O [cytosol] → ADP [cytosol] + H+ [cytosol] + Pi [cytosol] + 5,12,20-TriHETE [extracellular]
   Evidence: PMID 7966417 Closed in the default model.

2858. Transport of Leukotriene B5, Active Transport
   ATP [cytosol] + H2O [cytosol] + leukotriene B5 [cytosol] → ADP [cytosol] + H+ [cytosol] + Pi [cytosol] + leukotriene B5 [extracellular]
   Evidence: PMID 7966417

2859. Intracellular Transport of Cortisone
   cortisone [endoplasmic reticulum] → cortisone [cytosol]
   Evidence: PMID 20649839, 16317684 Closed in the default model.

2860. Extracellular Transport of Cortisone
   cortisone [cytosol] ⇌ cortisone [extracellular]
   Evidence: PMID 20649839, 16317684

2861. Transport of Dodecanedioic Acid by FATP
   ATP [cytosol] + H2O [cytosol] + Dodecanedioic Acid [cytosol] → ADP [cytosol] + H+ [cytosol] + Pi [cytosol] + Dodecanedioic Acid [extracellular]
   Evidence: PMID 24653705, 9831619, 5555776, 23104810 Closed in the default model.

2862. Transport of Dodecanedioic Acid by Diffusion
   Dodecanedioic Acid [cytosol] ⇌ Dodecanedioic Acid [extracellular]

2863. Transport of N-Formimidoyl-L-Glutamate
   N-formimino-L-glutamate [cytosol] → N-formimino-L-glutamate [extracellular] Closed in the default model.

2864. Transport of Galactitol
   galactitol [cytosol] ⇌ galactitol [extracellular]

2865. Transport of Glycerol-2-Phosphate
   2 H+ [cytosol] + Glycerol 2-Phosphate [cytosol] → 2 H+ [extracellular] + Glycerol 2-Phosphate [extracellular] Closed in the default model.

2866. Transport of Methylmalonate, Antiport with Phsophate
   methylmalonate [cytosol] + Pi [extracellular] → Pi [cytosol] + methylmalonate [extracellular]
   Evidence: PMID 18213522 Closed in the default model.

2867. Transport of Hexadecanediocacid by FATP
   ATP [cytosol] + H2O [cytosol] + Hexadecanediocacid [cytosol] → ADP [cytosol] + H+ [cytosol] + Pi [cytosol] + Hexadecanediocacid [extracellular]
   Evidence: PMID 24653705, 9831619, 5555776, 23104810 Closed in the default model.

2868. Transport of Hexadecanediocacid by Diffusion
   Hexadecanediocacid [cytosol] ⇌ Hexadecanediocacid [extracellular]
   Evidence: PMID 10331655, 11478366

2869. Transport of Homogentisate
   homogentisate [cytosol] ⇌ homogentisate [extracellular]

2870. Transport of Homocitrulline
   Homocitrulline [cytosol] ⇌ Homocitrulline [extracellular]

2871. 3- (3-Hydroxyphenyl)Propionate Transport via Proton Symport, Reversible into Caco 2 Cells
   H+ [extracellular] + 3-(3-Hydroxy-Phenyl)Propionate [extracellular] ⇌ H+ [cytosol] + 3-(3-Hydroxy-Phenyl)Propionate [cytosol]
   Evidence: PMID 15479001, 12663291, 12739169

2872. Transport of Hexanoate, Peroxisome
   hexanoyl-CoA [peroxisome] → hexanoyl-CoA [cytosol] Closed in the default model.

2873. MAR00169
   hexanoyl-CoA [cytosol] ⇌ hexanoyl-CoA [mitochondria]
   Genes: DBI

2874. Transport of Hexanoate, Cytosol
   hexanoyl-CoA [cytosol] ⇌ hexanoyl-CoA [extracellular]

2875. Transport of W-Carboxy Leukotriene B4, Active Transport
   20-COOH-LTB4 [cytosol] + ATP [cytosol] + H2O [cytosol] → ADP [cytosol] + H+ [cytosol] + Pi [cytosol] + 20-COOH-LTB4 [extracellular]
   Evidence: PMID 7966417 Closed in the default model.

2876. Transport of W-Hydroxyl Leukotriene B4, Intracellular Transport
   20-OH-LTB4 [endoplasmic reticulum] + ATP [endoplasmic reticulum] + H2O [endoplasmic reticulum] → 20-OH-LTB4 [cytosol] + ADP [endoplasmic reticulum] + H+ [endoplasmic reticulum] + Pi [endoplasmic reticulum]
   Evidence: PMID 7966417

2877. Transport of W-Hydroxyl Leukotriene B4, Active Transport
   20-OH-LTB4 [cytosol] + ATP [cytosol] + H2O [cytosol] → ADP [cytosol] + H+ [cytosol] + Pi [cytosol] + 20-OH-LTB4 [extracellular]
   Evidence: PMID 7966417 Closed in the default model.

2878. Transport of L-Pipecolic Acid by Sodium Symport, Extracellular
   Na+ [cytosol] + L-pipecolate [cytosol] ⇌ Na+ [extracellular] + L-pipecolate [extracellular]
   Evidence: PMID 7464982

2879. Transport of L-Pipecolic Acid by Sodium Symport, Intracellular
   Na+ [cytosol] + L-pipecolate [cytosol] ⇌ L-pipecolate [peroxisome] + Na+ [peroxisome]
   Evidence: PMID 7464982

2880. Transport of Lathosterol, Energy Dependant
   ATP [cytosol] + H2O [cytosol] + lathosterol [cytosol] → ADP [cytosol] + H+ [cytosol] + Pi [cytosol] + lathosterol [extracellular] Closed in the default model.

2881. Transport of Lathosterol, Diffusion
   lathosterol [cytosol] ⇌ lathosterol [extracellular]

2882. Transport of (R)-Mevalonate
   (R)-mevalonate [cytosol] ⇌ (R)-mevalonate [extracellular]
   Evidence: PMID 3643925

2883. Transport of N- (Omega)-Hydroxyarginine, Diffusion
   N-(omega)-hydroxyarginine [cytosol] → N-(omega)-hydroxyarginine [extracellular] Closed in the default model.

2884. Transport of Phenylacetate by Diffusion
   phenylacetate [cytosol] ⇌ phenylacetate [extracellular]

2885. Transport of Erythro-5-Hydroxy-L-Lysinium, Diffusion
   L-hydroxylysine [cytosol] ⇌ L-hydroxylysine [extracellular]

2886. Transport of O-Phospho-L-Serine, Diffusion
   3-phosphoserine [cytosol] ⇌ 3-phosphoserine [extracellular]

2887. Transport of L-Saccharopinate, Intracellular
   saccharopine [cytosol] → saccharopine [mitochondria] Closed in the default model.

2888. Transport of L-Saccharopinate, Extracellular
   saccharopine [cytosol] → saccharopine [extracellular] Closed in the default model.

2889. Transport of Sebacic Acid by Diffusion
   Sebacicacid [cytosol] ⇌ Sebacicacid [extracellular]
   Evidence: PMID 20086080, 16829065, 19801636, 10446294

2890. Transport of Suberic Acid by Diffusion
   Suberic Acid [cytosol] ⇌ Suberic Acid [extracellular]
   Evidence: PMID 20086080, 16829065, 19801636, 10446294

2891. Transport of Cis-5, 8-Tetradecadienoic Acid, Active Transport
   ATP [cytosol] + H2O [cytosol] + Cia-5,8, Tetradecadienoic Acid [cytosol] → ADP [cytosol] + H+ [cytosol] + Pi [cytosol] + Cia-5,8, Tetradecadienoic Acid [extracellular]
   Evidence: PMID 24653705, 9831619, 5555776, 23104810 Closed in the default model.

2892. Transport of Cis-5, 8-Tetradecadienoic Acid, Diffusion
   Cia-5,8, Tetradecadienoic Acid [cytosol] → Cia-5,8, Tetradecadienoic Acid [extracellular] Closed in the default model.

2893. Transport of L-Threonate by Active Transport
   ATP [cytosol] + H2O [cytosol] + threonate [cytosol] → ADP [cytosol] + H+ [cytosol] + Pi [cytosol] + threonate [extracellular]
   Evidence: PMID 10420182 Closed in the default model.

2894. Transport of Urocanate
   urocanate [cytosol] ⇌ urocanate [extracellular]

2895. Transport of W-Hydroxyl Arachidonic Acid, Intracellular
   10-HETE [endoplasmic reticulum] + ATP [endoplasmic reticulum] + H2O [endoplasmic reticulum] → 10-HETE [cytosol] + ADP [endoplasmic reticulum] + H+ [endoplasmic reticulum] + Pi [endoplasmic reticulum]
   Evidence: PMID 24653705, 9831619, 5555776, 23104810 Closed in the default model.

2896. Transport of Acetyl Isoleucine, Intracellular
   Acetyl Isoleucine (Chemspider Id: 9964364) [mitochondria] → Acetyl Isoleucine (Chemspider Id: 9964364) [cytosol] Closed in the default model.

2897. Transport of Acetyl Isoleucine, Extracellular
   Acetyl Isoleucine (Chemspider Id: 9964364) [cytosol] → Acetyl Isoleucine (Chemspider Id: 9964364) [extracellular] Closed in the default model.

2898. Transport of Acetyl Leucine, Intracellular
   N-Acetylleucine [mitochondria] → N-Acetylleucine [cytosol] Closed in the default model.

2899. Transport of Acetyl Leucine, Extracellular
   N-Acetylleucine [cytosol] → N-Acetylleucine [extracellular] Closed in the default model.

2900. Transport of Acetyl Homoserine, Intracellular
   Acetylhomoserine [mitochondria] → Acetylhomoserine [cytosol] Closed in the default model.

2901. Transport of Acetyl Homoserine, Extracellular
   Acetylhomoserine [cytosol] → Acetylhomoserine [extracellular] Closed in the default model.

2902. Transport of Phenylacetylglycine, Extracellular
   Phenylacetylglycine_phacgly [cytosol] → Phenylacetylglycine_phacgly [extracellular] Closed in the default model.

2903. Transport of Estriol
   ATP [cytosol] + estriol [cytosol] + H2O [cytosol] → ADP [cytosol] + estriol [extracellular] + H+ [cytosol] + Pi [cytosol]
   Evidence: PMID 19489700 Closed in the default model.

2904. P-Cresol Uptake into the Liver
   P-Cresol [extracellular] → P-Cresol [cytosol]
   Evidence: PMID 21343587 Closed in the default model.

2905. Transport of Trehalose, Reversible
   trehalose [extracellular] → trehalose [cytosol]
   Evidence: PMID 12065209 Closed in the default model.

2906. Transport of 16Alpha-Hydroxyestrone
   16alpha-hydroxyestrone [cytosol] ⇌ 16alpha-hydroxyestrone [extracellular]
   Evidence: PMID 24870542

2907. Transport of Maltotetraose, Reversible
   maltotetraose [extracellular] → maltotetraose [cytosol]
   Evidence: PMID 24870542 Closed in the default model.

2908. Transport of 6,7-Dihydrobiopterin
   dihydrobiopterin [cytosol] ⇌ dihydrobiopterin [extracellular]
   Evidence: PMID 24870542

2909. Transport of AlaArgCys, Extracellular
   H+ [extracellular] + Alanyl-Arginyl-Cysteine [extracellular] → H+ [cytosol] + Alanyl-Arginyl-Cysteine [cytosol]
   Genes: SLC15A1 or SLC15A2 Closed in the default model.

2910. Transport of AlaArgGly, Extracellular
   H+ [extracellular] + Alanyl-Arginyl-Glycine [extracellular] → H+ [cytosol] + Alanyl-Arginyl-Glycine [cytosol]
   Genes: SLC15A1 or SLC15A2 Closed in the default model.

2911. Transport of AlaAsnLeu, Extracellular
   H+ [extracellular] + Alanyl-Asparaginyl-Leucine [extracellular] → H+ [cytosol] + Alanyl-Asparaginyl-Leucine [cytosol]
   Genes: SLC15A1 or SLC15A2 Closed in the default model.

2912. Transport of AlaGlyLys, Extracellular
   H+ [extracellular] + Alanyl-Glycyl-Lysine [extracellular] → H+ [cytosol] + Alanyl-Glycyl-Lysine [cytosol]
   Genes: SLC15A1 or SLC15A2 Closed in the default model.

2913. Transport of AlaHisAla, Extracellular
   H+ [extracellular] + Alanyl-Histidyl-Alanine [extracellular] → H+ [cytosol] + Alanyl-Histidyl-Alanine [cytosol]
   Genes: SLC15A1 or SLC15A2 Closed in the default model.

2914. Transport of AlaLysThr, Extracellular
   H+ [extracellular] + Alanyl-Lysine-Threonine [extracellular] → H+ [cytosol] + Alanyl-Lysine-Threonine [cytosol]
   Genes: SLC15A1 or SLC15A2 Closed in the default model.

2915. Transport of ArgAlaAla, Extracellular
   H+ [extracellular] + Arginyl-Alanyl-Alanine [extracellular] → H+ [cytosol] + Arginyl-Alanyl-Alanine [cytosol]
   Genes: SLC15A1 or SLC15A2 Closed in the default model.

2916. Transport of ArgAlaPhe, Extracellular
   H+ [extracellular] + Arginyl-Alanine-Phenylalanine [extracellular] → H+ [cytosol] + Arginyl-Alanine-Phenylalanine [cytosol]
   Genes: SLC15A1 or SLC15A2 Closed in the default model.

2917. Transport of ArgAlaThr, Extracellular
   H+ [extracellular] + Arginyl-Alanyl-Threonine [extracellular] → H+ [cytosol] + Arginyl-Alanyl-Threonine [cytosol]
   Genes: SLC15A1 or SLC15A2 Closed in the default model.

2918. Transport of ArgArg, Extracellular
   H+ [extracellular] + Arginyl-Arginine [extracellular] → H+ [cytosol] + Arginyl-Arginine [cytosol]
   Genes: SLC15A1 or SLC15A2 Closed in the default model.

2919. Transport of ArgArgLys, Extracellular
   H+ [extracellular] + Arginyl-Arginyl-Lysine [extracellular] → H+ [cytosol] + Arginyl-Arginyl-Lysine [cytosol]
   Genes: SLC15A1 or SLC15A2 Closed in the default model.

2920. Transport of ArgArgMet, Extracellular
   H+ [extracellular] + Arginyl-Arginyl-Metheonine [extracellular] → H+ [cytosol] + Arginyl-Arginyl-Metheonine [cytosol]
   Genes: SLC15A1 or SLC15A2 Closed in the default model.

2921. Transport of ArgCysGly, Extracellular
   H+ [extracellular] + Arginyl-Cystinyl-Glycine [extracellular] → H+ [cytosol] + Arginyl-Cystinyl-Glycine [cytosol]
   Genes: SLC15A1 or SLC15A2 Closed in the default model.

2922. Transport of ArgCysSer, Extracellular
   H+ [extracellular] + Arginyl-Cystinyl-Serine [extracellular] → H+ [cytosol] + Arginyl-Cystinyl-Serine [cytosol]
   Genes: SLC15A1 or SLC15A2 Closed in the default model.

2923. Transport of ArgGluGlu, Extracellular
   H+ [extracellular] + Arginyl-Glutamyl-Glutamate [extracellular] → H+ [cytosol] + Arginyl-Glutamyl-Glutamate [cytosol]
   Genes: SLC15A1 or SLC15A2 Closed in the default model.

2924. Transport of ArgGluPro, Extracellular
   H+ [extracellular] + Arginyl-Glutamyl-Proline [extracellular] → H+ [cytosol] + Arginyl-Glutamyl-Proline [cytosol]
   Genes: SLC15A1 or SLC15A2 Closed in the default model.

2925. Transport of ArgGlyGly, Extracellular
   H+ [extracellular] + Arginyl-Glycyl-Glycine [extracellular] → H+ [cytosol] + Arginyl-Glycyl-Glycine [cytosol]
   Genes: SLC15A1 or SLC15A2 Closed in the default model.

2926. Transport of ArgHisThr, Extracellular
   H+ [extracellular] + Arginyl-Histidyl-Threonine [extracellular] → H+ [cytosol] + Arginyl-Histidyl-Threonine [cytosol]
   Genes: SLC15A1 or SLC15A2 Closed in the default model.

2927. Transport of ArgLeuPhe, Extracellular
   H+ [extracellular] + Arginyl-Leucyl-Phenylalanine [extracellular] → H+ [cytosol] + Arginyl-Leucyl-Phenylalanine [cytosol]
   Genes: SLC15A1 or SLC15A2 Closed in the default model.

2928. Transport of ArgLysAsp, Extracellular
   H+ [extracellular] + Arginyl-Lysyl-Aspartate [extracellular] → H+ [cytosol] + Arginyl-Lysyl-Aspartate [cytosol]
   Genes: SLC15A1 or SLC15A2 Closed in the default model.

2929. Transport of ArgPheArg, Extracellular
   H+ [extracellular] + Arginyl-Phenylalanine-Arginine [extracellular] → H+ [cytosol] + Arginyl-Phenylalanine-Arginine [cytosol]
   Genes: SLC15A1 or SLC15A2 Closed in the default model.

2930. Transport of ArgProMet, Extracellular
   H+ [extracellular] + Arginyl-Prolyl-Methionine [extracellular] → H+ [cytosol] + Arginyl-Prolyl-Methionine [cytosol]
   Genes: SLC15A1 or SLC15A2 Closed in the default model.

2931. Transport of ArgProThr, Extracellular
   H+ [extracellular] + Arginyl-Prolyl-Threonine [extracellular] → H+ [cytosol] + Arginyl-Prolyl-Threonine [cytosol]
   Genes: SLC15A1 or SLC15A2 Closed in the default model.

2932. Transport of ArgSerSer, Extracellular
   H+ [extracellular] + Arginyl-Seryl-Serine [extracellular] → H+ [cytosol] + Arginyl-Seryl-Serine [cytosol]
   Genes: SLC15A1 or SLC15A2 Closed in the default model.

2933. Transport of ArgtyrVal, Extracellular
   H+ [extracellular] + Argtyrval [extracellular] → H+ [cytosol] + Argtyrval [cytosol]
   Genes: SLC15A1 or SLC15A2 Closed in the default model.

2934. Transport of ArgValCys, Extracellular
   H+ [extracellular] + Arginyl-Valyl-Cysteine [extracellular] → H+ [cytosol] + Arginyl-Valyl-Cysteine [cytosol]
   Genes: SLC15A1 or SLC15A2 Closed in the default model.

2935. Transport of ArgValTrp, Extracellular
   H+ [extracellular] + Arginyl-Valyl-Tryptophan [extracellular] → H+ [cytosol] + Arginyl-Valyl-Tryptophan [cytosol]
   Genes: SLC15A1 or SLC15A2 Closed in the default model.

2936. Transport of AsnAsnArg, Extracellular
   H+ [extracellular] + Asparaginyl-Asparaginyl-Arginine [extracellular] → H+ [cytosol] + Asparaginyl-Asparaginyl-Arginine [cytosol]
   Genes: SLC15A1 or SLC15A2 Closed in the default model.

2937. Transport of AsnCysCys, Extracellular
   H+ [extracellular] + Asparaginyl-Cysteinyl-Cysteine [extracellular] → H+ [cytosol] + Asparaginyl-Cysteinyl-Cysteine [cytosol]
   Genes: SLC15A1 or SLC15A2 Closed in the default model.

2938. Transport of AsnMetPro, Extracellular
   H+ [extracellular] + Asparaginyl-Methionyl-Proline [extracellular] → H+ [cytosol] + Asparaginyl-Methionyl-Proline [cytosol]
   Genes: SLC15A1 or SLC15A2 Closed in the default model.

2939. Transport of AsnPheAsp, Extracellular
   H+ [extracellular] + Asparaginyl-Phenylalanyl-Aspartate [extracellular] → H+ [cytosol] + Asparaginyl-Phenylalanyl-Aspartate [cytosol]
   Genes: SLC15A1 or SLC15A2 Closed in the default model.

2940. Transport of AsnPheCys, Extracellular
   H+ [extracellular] + Asparaginyl-Phenylalanyl-Cysteine [extracellular] → H+ [cytosol] + Asparaginyl-Phenylalanyl-Cysteine [cytosol]
   Genes: SLC15A1 or SLC15A2 Closed in the default model.

2941. Transport of AsntyrGly, Extracellular
   H+ [extracellular] + Asparaginyl-Tyrosyl-Glycine [extracellular] → H+ [cytosol] + Asparaginyl-Tyrosyl-Glycine [cytosol]
   Genes: SLC15A1 or SLC15A2 Closed in the default model.

2942. Transport of AsntyrPhe, Extracellular
   H+ [extracellular] + Asparaginyl-Tyrosyl-Phenylalanine [extracellular] → H+ [cytosol] + Asparaginyl-Tyrosyl-Phenylalanine [cytosol]
   Genes: SLC15A1 or SLC15A2 Closed in the default model.

2943. Transport of AsntyrThr, Extracellular
   H+ [extracellular] + Asparaginyl-Tyrosyl-Threonine [extracellular] → H+ [cytosol] + Asparaginyl-Tyrosyl-Threonine [cytosol]
   Genes: SLC15A1 or SLC15A2 Closed in the default model.

2944. Transport of AspAlaArg, Extracellular
   H+ [extracellular] + Asparaginyl-Alanyl-Arginine [extracellular] → H+ [cytosol] + Asparaginyl-Alanyl-Arginine [cytosol]
   Genes: SLC15A1 or SLC15A2 Closed in the default model.

2945. Transport of AspAsnGlu, Extracellular
   H+ [extracellular] + Aspartyl-Asparaginyl-Glutamate [extracellular] → H+ [cytosol] + Aspartyl-Asparaginyl-Glutamate [cytosol]
   Genes: SLC15A1 or SLC15A2 Closed in the default model.

2946. Transport of AspGlu, Extracellular
   H+ [extracellular] + Aspartyl-Glutamate [extracellular] → H+ [cytosol] + Aspartyl-Glutamate [cytosol]
   Genes: SLC15A1 or SLC15A2 Closed in the default model.

2947. Transport of AspGluPro, Extracellular
   H+ [extracellular] + Aspartyl-Glutamyl-Proline [extracellular] → H+ [cytosol] + Aspartyl-Glutamyl-Proline [cytosol]
   Genes: SLC15A1 or SLC15A2 Closed in the default model.

2948. Transport of AspGluTrp, Extracellular
   H+ [extracellular] + Aspartyl-Glutamyl-Tryptophan [extracellular] → H+ [cytosol] + Aspartyl-Glutamyl-Tryptophan [cytosol]
   Genes: SLC15A1 or SLC15A2 Closed in the default model.

2949. Transport of AspHisCys, Extracellular
   H+ [extracellular] + Aspartyl-Histidyl-Cysteine [extracellular] → H+ [cytosol] + Aspartyl-Histidyl-Cysteine [cytosol]
   Genes: SLC15A1 or SLC15A2 Closed in the default model.

2950. Transport of AspHisPro, Extracellular
   H+ [extracellular] + Aspartyl-Histidyl-Proline [extracellular] → H+ [cytosol] + Aspartyl-Histidyl-Proline [cytosol]
   Genes: SLC15A1 or SLC15A2 Closed in the default model.

2951. Transport of AspLysGlu, Extracellular
   H+ [extracellular] + Aspartyl-Lysyl-Glutamate [extracellular] → H+ [cytosol] + Aspartyl-Lysyl-Glutamate [cytosol]
   Genes: SLC15A1 or SLC15A2 Closed in the default model.

2952. Transport of AspLysHis, Extracellular
   H+ [extracellular] + Aspartyl-Lysyl-Histidine [extracellular] → H+ [cytosol] + Aspartyl-Lysyl-Histidine [cytosol]
   Genes: SLC15A1 or SLC15A2 Closed in the default model.

2953. Transport of AspMetAsp, Extracellular
   H+ [extracellular] + Aspartyl-Methionyl-Aspartate [extracellular] → H+ [cytosol] + Aspartyl-Methionyl-Aspartate [cytosol]
   Genes: SLC15A1 or SLC15A2 Closed in the default model.

2954. Transport of AspProLys, Extracellular
   H+ [extracellular] + Aspartyl-Prolyl-Lysine [extracellular] → H+ [cytosol] + Aspartyl-Prolyl-Lysine [cytosol]
   Genes: SLC15A1 or SLC15A2 Closed in the default model.

2955. Transport of AspValAsn, Extracellular
   H+ [extracellular] + Aspartyl-Valyl-Asparagine [extracellular] → H+ [cytosol] + Aspartyl-Valyl-Asparagine [cytosol]
   Genes: SLC15A1 or SLC15A2 Closed in the default model.

2956. Transport of CysAsnMet, Extracellular
   H+ [extracellular] + Cystyl-Asparaginyl-Methionine [extracellular] → H+ [cytosol] + Cystyl-Asparaginyl-Methionine [cytosol]
   Genes: SLC15A1 or SLC15A2 Closed in the default model.

2957. Transport of CysAspPhe, Extracellular
   H+ [extracellular] + Cystyl-Aspartyl-Phenylalanine [extracellular] → H+ [cytosol] + Cystyl-Aspartyl-Phenylalanine [cytosol]
   Genes: SLC15A1 or SLC15A2 Closed in the default model.

2958. Transport of CysCys, Extracellular
   H+ [extracellular] + Cystyl-Cysteine [extracellular] → H+ [cytosol] + Cystyl-Cysteine [cytosol]
   Genes: SLC15A1 or SLC15A2 Closed in the default model.

2959. Transport of CysGlnMet, Extracellular
   H+ [extracellular] + Cystyl-Glutaminyl-Methionine [extracellular] → H+ [cytosol] + Cystyl-Glutaminyl-Methionine [cytosol]
   Genes: SLC15A1 or SLC15A2 Closed in the default model.

2960. Transport of CysGluHis, Extracellular
   H+ [extracellular] + Cystyl-Glutamyl-Histidine [extracellular] → H+ [cytosol] + Cystyl-Glutamyl-Histidine [cytosol]
   Genes: SLC15A1 or SLC15A2 Closed in the default model.

2961. Transport of CysGluTrp, Extracellular
   H+ [extracellular] + Cystyl-Glutamyl-Tryptophan [extracellular] → H+ [cytosol] + Cystyl-Glutamyl-Tryptophan [cytosol]
   Genes: SLC15A1 or SLC15A2 Closed in the default model.

2962. Transport of CysLeuThr, Extracellular
   H+ [extracellular] + Cystyl-Leucyl-Threonine [extracellular] → H+ [cytosol] + Cystyl-Leucyl-Threonine [cytosol]
   Genes: SLC15A1 or SLC15A2 Closed in the default model.

2963. Transport of CysSerMet, Extracellular
   H+ [extracellular] + Cystyl-Seryl-Methionine [extracellular] → H+ [cytosol] + Cystyl-Seryl-Methionine [cytosol]
   Genes: SLC15A1 or SLC15A2 Closed in the default model.

2964. Transport of CystyrAsn, Extracellular
   H+ [extracellular] + Cystyl-Tyrosyl-Asparagine [extracellular] → H+ [cytosol] + Cystyl-Tyrosyl-Asparagine [cytosol]
   Genes: SLC15A1 or SLC15A2 Closed in the default model.

2965. Transport of GlnAsnGln, Extracellular
   H+ [extracellular] + Glutaminyl-Asparaginyl-Glutamine [extracellular] → H+ [cytosol] + Glutaminyl-Asparaginyl-Glutamine [cytosol]
   Genes: SLC15A1 or SLC15A2 Closed in the default model.

2966. Transport of GlnHisHis, Extracellular
   H+ [extracellular] + Glutaminyl-Histidyl-Histidine [extracellular] → H+ [cytosol] + Glutaminyl-Histidyl-Histidine [cytosol]
   Genes: SLC15A1 or SLC15A2 Closed in the default model.

2967. Transport of GlnHisLys, Extracellular
   H+ [extracellular] + Glutaminyl-Histidyl-Lysine [extracellular] → H+ [cytosol] + Glutaminyl-Histidyl-Lysine [cytosol]
   Genes: SLC15A1 or SLC15A2 Closed in the default model.

2968. Transport of GlnLysLys, Extracellular
   H+ [extracellular] + Glutaminyl-Lysyl-Lysine [extracellular] → H+ [cytosol] + Glutaminyl-Lysyl-Lysine [cytosol]
   Genes: SLC15A1 or SLC15A2 Closed in the default model.

2969. Transport of GlnLysTrp, Extracellular
   H+ [extracellular] + Glutaminyl-Lysyl-Tryptophan [extracellular] → H+ [cytosol] + Glutaminyl-Lysyl-Tryptophan [cytosol]
   Genes: SLC15A1 or SLC15A2 Closed in the default model.

2970. Transport of GlnProGlu, Extracellular
   H+ [extracellular] + Glutaminyl-Prolyl-Glutamate [extracellular] → H+ [cytosol] + Glutaminyl-Prolyl-Glutamate [cytosol]
   Genes: SLC15A1 or SLC15A2 Closed in the default model.

2971. Transport of GlnTrpGlu, Extracellular
   H+ [extracellular] + Glutaminyl-Tryptophanyl-Glutamate [extracellular] → H+ [cytosol] + Glutaminyl-Tryptophanyl-Glutamate [cytosol]
   Genes: SLC15A1 or SLC15A2 Closed in the default model.

2972. Transport of GlntyrLeu, Extracellular
   H+ [extracellular] + Glutaminyl-Tyrosyl-Leucine [extracellular] → H+ [cytosol] + Glutaminyl-Tyrosyl-Leucine [cytosol]
   Genes: SLC15A1 or SLC15A2 Closed in the default model.

2973. Transport of GluArgLeu, Extracellular
   H+ [extracellular] + Glutaminyl-Arginyl-Leucine [extracellular] → H+ [cytosol] + Glutaminyl-Arginyl-Leucine [cytosol]
   Genes: SLC15A1 or SLC15A2 Closed in the default model.

2974. Transport of GluAsnLeu, Extracellular
   H+ [extracellular] + Glutaminyl-Asparaginyl-Leucine [extracellular] → H+ [cytosol] + Glutaminyl-Asparaginyl-Leucine [cytosol]
   Genes: SLC15A1 or SLC15A2 Closed in the default model.

2975. Transport of GluGlu, Extracellular
   H+ [extracellular] + Glutamyl-Glutamate [extracellular] → H+ [cytosol] + Glutamyl-Glutamate [cytosol]
   Genes: SLC15A1 or SLC15A2 Closed in the default model.

2976. Transport of GluIleLys, Extracellular
   H+ [extracellular] + Glutamyl-Isoleucyl-Lysine [extracellular] → H+ [cytosol] + Glutamyl-Isoleucyl-Lysine [cytosol]
   Genes: SLC15A1 or SLC15A2 Closed in the default model.

2977. Transport of GluLeu, Extracellular
   H+ [extracellular] + Glutamyl-Leucine [extracellular] → H+ [cytosol] + Glutamyl-Leucine [cytosol]
   Genes: SLC15A1 or SLC15A2 Closed in the default model.

2978. Transport of GluMet, Extracellular
   H+ [extracellular] + Glutamyl-Methionine [extracellular] → H+ [cytosol] + Glutamyl-Methionine [cytosol]
   Genes: SLC15A1 or SLC15A2 Closed in the default model.

2979. Transport of GluMetHis, Extracellular
   H+ [extracellular] + Glutamyl-Methioninyl-Histidine [extracellular] → H+ [cytosol] + Glutamyl-Methioninyl-Histidine [cytosol]
   Genes: SLC15A1 or SLC15A2 Closed in the default model.

2980. Transport of GluThr, Extracellular
   H+ [extracellular] + Glutamyl-Threonine [extracellular] → H+ [cytosol] + Glutamyl-Threonine [cytosol]
   Genes: SLC15A1 or SLC15A2 Closed in the default model.

2981. Transport of GluThrLys, Extracellular
   H+ [extracellular] + Glutamyl-Threonyl-Lysine [extracellular] → H+ [cytosol] + Glutamyl-Threonyl-Lysine [cytosol]
   Genes: SLC15A1 or SLC15A2 Closed in the default model.

2982. Transport of GluTrpAla, Extracellular
   H+ [extracellular] + Glutamyl-Tryptophanyl-Alanine [extracellular] → H+ [cytosol] + Glutamyl-Tryptophanyl-Alanine [cytosol]
   Genes: SLC15A1 or SLC15A2 Closed in the default model.

2983. Transport of GlyHisAsn, Extracellular
   H+ [extracellular] + Glycyl-Histidyl-Asparagine [extracellular] → H+ [cytosol] + Glycyl-Histidyl-Asparagine [cytosol]
   Genes: SLC15A1 or SLC15A2 Closed in the default model.

2984. Transport of GlyHisLys, Extracellular
   H+ [extracellular] + Glycyl-Histidyl-Lysine [extracellular] → H+ [cytosol] + Glycyl-Histidyl-Lysine [cytosol]
   Genes: SLC15A1 or SLC15A2 Closed in the default model.

2985. Transport of GlyLysCys, Extracellular
   H+ [extracellular] + Glycyl-Lysyl-Cysteine [extracellular] → H+ [cytosol] + Glycyl-Lysyl-Cysteine [cytosol]
   Genes: SLC15A1 or SLC15A2 Closed in the default model.

2986. Transport of GlyLysPhe, Extracellular
   H+ [extracellular] + Glycyl-Lysyl-Phenylalanine [extracellular] → H+ [cytosol] + Glycyl-Lysyl-Phenylalanine [cytosol]
   Genes: SLC15A1 or SLC15A2 Closed in the default model.

2987. Transport of GlytyrLys, Extracellular
   H+ [extracellular] + Glycyl-Tyrosyl-Lysine [extracellular] → H+ [cytosol] + Glycyl-Tyrosyl-Lysine [cytosol]
   Genes: SLC15A1 or SLC15A2 Closed in the default model.

2988. Transport of GlyValHis, Extracellular
   H+ [extracellular] + Glycyl-Valyl-Histidine [extracellular] → H+ [cytosol] + Glycyl-Valyl-Histidine [cytosol]
   Genes: SLC15A1 or SLC15A2 Closed in the default model.

2989. Transport of HisArgCys, Extracellular
   H+ [extracellular] + Histidyl-Arginyl-Cysteine [extracellular] → H+ [cytosol] + Histidyl-Arginyl-Cysteine [cytosol]
   Genes: SLC15A1 or SLC15A2 Closed in the default model.

2990. Transport of HisArgSer, Extracellular
   H+ [extracellular] + Histidyl-Arginyl-Serine [extracellular] → H+ [cytosol] + Histidyl-Arginyl-Serine [cytosol]
   Genes: SLC15A1 or SLC15A2 Closed in the default model.

2991. Transport of HisAsp, Extracellular
   H+ [extracellular] + Histidyl-Aspartate [extracellular] → H+ [cytosol] + Histidyl-Aspartate [cytosol]
   Genes: SLC15A1 or SLC15A2 Closed in the default model.

2992. Transport of HisCysCys, Extracellular
   H+ [extracellular] + Histidyl-Cystyl-Cysteine [extracellular] → H+ [cytosol] + Histidyl-Cystyl-Cysteine [cytosol]
   Genes: SLC15A1 or SLC15A2 Closed in the default model.

2993. Transport of HisGlnAla, Extracellular
   H+ [extracellular] + Histidyl-Glutaminyl-Alanine [extracellular] → H+ [cytosol] + Histidyl-Glutaminyl-Alanine [cytosol]
   Genes: SLC15A1 or SLC15A2 Closed in the default model.

2994. Transport of HisGlu, Extracellular
   H+ [extracellular] + Histidyl-Glutamate [extracellular] → H+ [cytosol] + Histidyl-Glutamate [cytosol]
   Genes: SLC15A1 or SLC15A2 Closed in the default model.

2995. Transport of HisGluGln, Extracellular
   H+ [extracellular] + Histidyl-Glutamyl-Glutamine [extracellular] → H+ [cytosol] + Histidyl-Glutamyl-Glutamine [cytosol]
   Genes: SLC15A1 or SLC15A2 Closed in the default model.

2996. Transport of HisGlyLys, Extracellular
   H+ [extracellular] + Histidyl-Lysyl-Lysine [extracellular] → H+ [cytosol] + Histidyl-Lysyl-Lysine [cytosol]
   Genes: SLC15A1 or SLC15A2 Closed in the default model.

2997. Transport of HisHisLys, Extracellular
   H+ [extracellular] + Histidyl-Histidyl-Lysine [extracellular] → H+ [cytosol] + Histidyl-Histidyl-Lysine [cytosol]
   Genes: SLC15A1 or SLC15A2 Closed in the default model.

2998. Transport of HisLysAla, Extracellular
   H+ [extracellular] + Histidyl-Lysyl-Alanine [extracellular] → H+ [cytosol] + Histidyl-Lysyl-Alanine [cytosol]
   Genes: SLC15A1 or SLC15A2 Closed in the default model.

2999. Transport of HisLysGlu, Extracellular
   H+ [extracellular] + Histidyl-Lysyl-Glutamate [extracellular] → H+ [cytosol] + Histidyl-Lysyl-Glutamate [cytosol]
   Genes: SLC15A1 or SLC15A2 Closed in the default model.

3000. Transport of HisLysIle, Extracellular
   H+ [extracellular] + Histidyl-Lysyl-Isoleucine [extracellular] → H+ [cytosol] + Histidyl-Lysyl-Isoleucine [cytosol]
   Genes: SLC15A1 or SLC15A2 Closed in the default model.

3001. Transport of HisLysThr, Extracellular
   H+ [extracellular] + Histidyl-Lysyl-Threonine [extracellular] → H+ [cytosol] + Histidyl-Lysyl-Threonine [cytosol]
   Genes: SLC15A1 or SLC15A2 Closed in the default model.

3002. Transport of HisLysVal, Extracellular
   H+ [extracellular] + Histidyl-Lysyl-Valine [extracellular] → H+ [cytosol] + Histidyl-Lysyl-Valine [cytosol]
   Genes: SLC15A1 or SLC15A2 Closed in the default model.

3003. Transport of HisMet, Extracellular
   H+ [extracellular] + Histidyl-Methionine [extracellular] → H+ [cytosol] + Histidyl-Methionine [cytosol]
   Genes: SLC15A1 or SLC15A2 Closed in the default model.

3004. Transport of HisMetGln, Extracellular
   H+ [extracellular] + Histidyl-Methionyl-Glutamine [extracellular] → H+ [cytosol] + Histidyl-Methionyl-Glutamine [cytosol]
   Genes: SLC15A1 or SLC15A2 Closed in the default model.

3005. Transport of HisPheArg, Extracellular
   H+ [extracellular] + Histidyl-Phenylalanyl-Arginine [extracellular] → H+ [cytosol] + Histidyl-Phenylalanyl-Arginine [cytosol]
   Genes: SLC15A1 or SLC15A2 Closed in the default model.

3006. Transport of HisProLys, Extracellular
   H+ [extracellular] + Histidyl-Prolyl-Lysine [extracellular] → H+ [cytosol] + Histidyl-Prolyl-Lysine [cytosol]
   Genes: SLC15A1 or SLC15A2 Closed in the default model.

3007. Transport of HisTrpHis, Extracellular
   H+ [extracellular] + Histidyl-Tryptophanyl-Histidine [extracellular] → H+ [cytosol] + Histidyl-Tryptophanyl-Histidine [cytosol]
   Genes: SLC15A1 or SLC15A2 Closed in the default model.

3008. Transport of IleArgIle, Extracellular
   H+ [extracellular] + Isoleucyl-Arginyl-Isoleucine [extracellular] → H+ [cytosol] + Isoleucyl-Arginyl-Isoleucine [cytosol]
   Genes: SLC15A1 or SLC15A2 Closed in the default model.

3009. Transport of IleAsnHis, Extracellular
   H+ [extracellular] + Isoleucyl-Asparaginyl-Histidine [extracellular] → H+ [cytosol] + Isoleucyl-Asparaginyl-Histidine [cytosol]
   Genes: SLC15A1 or SLC15A2 Closed in the default model.

3010. Transport of IleAsp, Extracellular
   H+ [extracellular] + Isolecyl-Aspartate [extracellular] → H+ [cytosol] + Isolecyl-Aspartate [cytosol]
   Genes: SLC15A1 or SLC15A2 Closed in the default model.

3011. Transport of IleGlnGlu, Extracellular
   H+ [extracellular] + Isolecyl-Glutaminyl-Glutamate [extracellular] → H+ [cytosol] + Isolecyl-Glutaminyl-Glutamate [cytosol]
   Genes: SLC15A1 or SLC15A2 Closed in the default model.

3012. Transport of IleGlyArg, Extracellular
   H+ [extracellular] + Isolecyl-Glycyl-Arginine [extracellular] → H+ [cytosol] + Isolecyl-Glycyl-Arginine [cytosol]
   Genes: SLC15A1 or SLC15A2 Closed in the default model.

3013. Transport of IleProLys, Extracellular
   H+ [extracellular] + Isolecyl-Prolyl-Lysine [extracellular] → H+ [cytosol] + Isolecyl-Prolyl-Lysine [cytosol]
   Genes: SLC15A1 or SLC15A2 Closed in the default model.

3014. Transport of IleSerArg, Extracellular
   H+ [extracellular] + Isolecyl-Seryl-Arginine [extracellular] → H+ [cytosol] + Isolecyl-Seryl-Arginine [cytosol]
   Genes: SLC15A1 or SLC15A2 Closed in the default model.

3015. Transport of IleTrptyr, Extracellular
   H+ [extracellular] + Isolecyl-Tryptophanyl-Tyrosine [extracellular] → H+ [cytosol] + Isolecyl-Tryptophanyl-Tyrosine [cytosol]
   Genes: SLC15A1 or SLC15A2 Closed in the default model.

3016. Transport of LeuAlaArg, Extracellular
   H+ [extracellular] + Leucyl-Alanyl-Arginine [extracellular] → H+ [cytosol] + Leucyl-Alanyl-Arginine [cytosol]
   Genes: SLC15A1 or SLC15A2 Closed in the default model.

3017. Transport of LeuAsnAsp, Extracellular
   H+ [extracellular] + Leucyl-Asparaginyl-Aspartate [extracellular] → H+ [cytosol] + Leucyl-Asparaginyl-Aspartate [cytosol]
   Genes: SLC15A1 or SLC15A2 Closed in the default model.

3018. Transport of LeuAspLys, Extracellular
   H+ [extracellular] + Leucyl-Aspartyl-Lysine [extracellular] → H+ [cytosol] + Leucyl-Aspartyl-Lysine [cytosol]
   Genes: SLC15A1 or SLC15A2 Closed in the default model.

3019. Transport of LeuLeuTrp, Extracellular
   H+ [extracellular] + Leucyl-Leucyl-Tryptophan [extracellular] → H+ [cytosol] + Leucyl-Leucyl-Tryptophan [cytosol]
   Genes: SLC15A1 or SLC15A2 Closed in the default model.

Subsystem: Transport reactions